A KEGG organism pathway
Organism: Streptococcus thermophilus LMD-9 (Prokaryotes > Bacteria > Bacilli > Streptococcus)
Projected from a reference pathway through KEGG orthologs, so not all of it need apply to this organism.

Reactions
L-Tyrosine <=> 3-(4-Hydroxyphenyl)pyruvate. L-Tyrosine + 2-Oxoglutarate <=> 3-(4-Hydroxyphenyl)pyruvate + L-Glutamate (R00734, EC 2.6.1.9). Catalysed by histidinol-phosphate aminotransferase: STER_1207.
3,4-Dihydroxyphenylethyleneglycol <=> 3,4-Dihydroxymandelaldehyde. 3,4-Dihydroxyphenylethyleneglycol + NAD+ <=> 3,4-Dihydroxymandelaldehyde + NADH + H+ (R04880, EC 1.1.1.1). Catalysed by alcohol dehydrogenase: STER_0949.

This pathway is Tyrosine metabolism - Streptococcus thermophilus LMD-9.
KEGG pathway ste00350
Class: Metabolism > Amino acid metabolism
